# Biosynthesis of secondary metabolites - Prosthecochloris sp. SCSIO W1101 (part 3 of 3)
KEGG pathway prow01110
Organism: Prosthecochloris sp. SCSIO W1101 (Prokaryotes > Bacteria > Chlorobiota > Prosthecochloris)
Projected from a reference pathway through KEGG orthologs, so not all of it need apply to this organism.

Further reactions
sn-Glycerol 3-phosphate <=> Glycerone phosphate. sn-Glycerol 3-phosphate + NADP+ <=> Glycerone phosphate + NADPH + H+ (R00844, EC 1.1.1.94). Catalysed by glycerol-3-phosphate dehydrogenase (NAD(P)+): OO006_13555.
sn-Glycerol 3-phosphate <=> 1-Acyl-sn-glycerol 3-phosphate. Acyl phosphate + sn-Glycerol 3-phosphate <=> 1-Acyl-sn-glycerol 3-phosphate + Orthophosphate (R12241, EC 2.3.1.275). Catalysed by acyl phosphate:glycerol-3-phosphate acyltransferase: plsY (OO006_13560).
D-Ribulose 5-phosphate <=> D-Xylulose 5-phosphate (R01529, EC 5.1.3.1). Catalysed by ribulose-phosphate 3-epimerase: rpe (OO006_11165).
2-Polyprenyl-6-methoxy-1,4-benzoquinone <=> 2-Polyprenyl-3-methyl-6-methoxy-1,4-benzoquinone. 2-Polyprenyl-6-methoxy-1,4-benzoquinone + S-Adenosyl-L-methionine <=> 2-Polyprenyl-3-methyl-6-methoxy-1,4-benzoquinone + S-Adenosyl-L-homocysteine (R08774). Catalysed by demethylmenaquinone methyltransferase / 2-methoxy-6-polyprenyl-1,4-benzoquinol methylase: OO006_00500, ubiE.
D-Fructose 6-phosphate <=> D-Fructose 1,6-bisphosphate. ATP + D-Fructose 6-phosphate <=> ADP + D-Fructose 1,6-bisphosphate (R00756, EC 2.7.1.11). Catalysed by 6-phosphofructokinase 1: OO006_06040, OO006_10775.
D-Fructose 1,6-bisphosphate <=> Glycerone phosphate + D-Glyceraldehyde 3-phosphate (R01068, EC 4.1.2.13). Catalysed by fructose-bisphosphate aldolase, class II: OO006_06095.
D-Glyceraldehyde 3-phosphate <=> Glycerone phosphate (R01015, EC 5.3.1.1). Catalysed by triosephosphate isomerase (TIM): tpiA (OO006_09120).
D-Glyceraldehyde 3-phosphate <=> 3-Phospho-D-glyceroyl phosphate. D-Glyceraldehyde 3-phosphate + Orthophosphate + NAD+ <=> 3-Phospho-D-glyceroyl phosphate + NADH + H+ (R01061, EC 1.2.1.12). Catalysed by glyceraldehyde 3-phosphate dehydrogenase (phosphorylating): gap (OO006_09275).
D-Glyceraldehyde 3-phosphate + D-Fructose 6-phosphate <=> D-Erythrose 4-phosphate + D-Xylulose 5-phosphate. D-Fructose 6-phosphate + D-Glyceraldehyde 3-phosphate <=> D-Erythrose 4-phosphate + D-Xylulose 5-phosphate (R01067, EC 2.2.1.1). Catalysed by transketolase: tkt (OO006_02105), OO006_05340, OO006_07850.
D-Glyceraldehyde 3-phosphate + Sedoheptulose 7-phosphate <=> D-Xylulose 5-phosphate + D-Ribose 5-phosphate. Sedoheptulose 7-phosphate + D-Glyceraldehyde 3-phosphate <=> D-Ribose 5-phosphate + D-Xylulose 5-phosphate (R01641, EC 2.2.1.1). Catalysed by transketolase: tkt, OO006_05340, OO006_07850.
D-Ribose 5-phosphate <=> 5-Phospho-alpha-D-ribose 1-diphosphate. ATP + D-Ribose 5-phosphate <=> AMP + 5-Phospho-alpha-D-ribose 1-diphosphate (R01049, EC 2.7.6.1). Catalysed by ribose-phosphate pyrophosphokinase: OO006_08605.
D-Ribose 5-phosphate <=> D-Ribulose 5-phosphate (R01056, EC 5.3.1.6). Catalysed by ribose 5-phosphate isomerase B: rpiB (OO006_06080).
D-Glyceraldehyde 3-phosphate + Sedoheptulose 7-phosphate <=> D-Erythrose 4-phosphate + D-Fructose 6-phosphate. Sedoheptulose 7-phosphate + D-Glyceraldehyde 3-phosphate <=> D-Erythrose 4-phosphate + D-Fructose 6-phosphate (R08575, EC 2.2.1.2). Catalysed by transaldolase: fsa (OO006_13710).
D-Fructose 6-phosphate <=> D-Fructose 1,6-bisphosphate. D-Fructose 1,6-bisphosphate + H2O <=> D-Fructose 6-phosphate + Orthophosphate (R00762, EC 3.1.3.11). Catalysed by fructose-1,6-bisphosphatase I: fbp (OO006_03555).
2-Oxoadipate <=> Glutaryl-CoA. 2-Oxoadipate + CoA + NAD+ <=> Glutaryl-CoA + CO2 + NADH + H+ (R01933, EC 1.2.1.-). Catalysed by dihydrolipoyl dehydrogenase: lpdA.
Indole <=> L-Tryptophan. L-Serine + Indole <=> L-Tryptophan + H2O (R00674, EC 4.2.1.20). Catalysed by tryptophan synthase alpha chain: trpA; tryptophan synthase beta chain: trpB; tryptophan synthase beta chain: OO006_12350.
L-Arginine <=> Agmatine. L-Arginine <=> Agmatine + CO2 (R00566, EC 4.1.1.19). Catalysed by arginine decarboxylase: OO006_03490.
Agmatine <=> N-Carbamoylputrescine. Agmatine + H2O <=> N-Carbamoylputrescine + Ammonia (R01416, EC 3.5.3.12). Catalysed by agmatine deiminase: OO006_03985.
Prephenate <=> 3-(4-Hydroxyphenyl)pyruvate. Prephenate + NAD+ <=> 3-(4-Hydroxyphenyl)pyruvate + CO2 + NADH + H+ (R01728, EC 1.3.1.12). Catalysed by prephenate dehydrogenase: OO006_01000.
Isocitrate <=> Oxalosuccinate. Isocitrate + NADP+ <=> Oxalosuccinate + NADPH + H+ (R01899, EC 1.1.1.42). Catalysed by isocitrate dehydrogenase: OO006_10550.
Oxalosuccinate <=> 2-Oxoglutarate. Oxalosuccinate <=> 2-Oxoglutarate + CO2 (R00268, EC 1.1.1.42). Catalysed by isocitrate dehydrogenase: OO006_10550.
(S)-Malate <=> Fumarate. (S)-Malate <=> Fumarate + H2O (R01082, EC 4.2.1.2). Catalysed by fumarate hydratase, class II: fumC (OO006_05440).
D-Glucose 1-phosphate <=> alpha-D-Glucose 6-phosphate (R00959, EC 5.4.2.2). Catalysed by phosphoglucomutase: pgm (OO006_05430).
alpha-D-Glucose 6-phosphate <=> beta-D-Glucose 6-phosphate (R02739, EC 5.3.1.9). Catalysed by glucose-6-phosphate isomerase: pgi (OO006_07645).
beta-D-Glucose 6-phosphate <=> D-Glucono-1,5-lactone 6-phosphate. beta-D-Glucose 6-phosphate + NADP+ <=> D-Glucono-1,5-lactone 6-phosphate + NADPH + H+ (R02736, EC 1.1.1.363, 1.1.1.49). Catalysed by glucose-6-phosphate 1-dehydrogenase: zwf (OO006_11790).
D-Glucono-1,5-lactone 6-phosphate <=> 6-Phospho-D-gluconate. D-Glucono-1,5-lactone 6-phosphate + H2O <=> 6-Phospho-D-gluconate (R02035, EC 3.1.1.31). Catalysed by 6-phosphogluconolactonase: pgl (OO006_02100).
6-Phospho-D-gluconate <=> D-Ribulose 5-phosphate. 6-Phospho-D-gluconate + NADP+ <=> D-Ribulose 5-phosphate + CO2 + NADPH + H+ (R01528, EC 1.1.1.44). Catalysed by 6-phosphogluconate dehydrogenase: gnd (OO006_11795).
6-Phospho-D-gluconate <=> D-Ribulose 5-phosphate. 6-Phospho-D-gluconate + NAD+ <=> D-Ribulose 5-phosphate + CO2 + NADH + H+ (R10221, EC 1.1.1.343). Catalysed by 6-phosphogluconate dehydrogenase: gnd.
beta-D-Glucose 6-phosphate <=> D-Glucono-1,5-lactone 6-phosphate. beta-D-Glucose 6-phosphate + NAD+ <=> D-Glucono-1,5-lactone 6-phosphate + NADH + H+ (R10907, EC 1.1.1.363). Catalysed by glucose-6-phosphate 1-dehydrogenase: zwf.
alpha-D-Glucose 6-phosphate <=> beta-D-Fructose 6-phosphate (R02740, EC 5.3.1.9). Catalysed by glucose-6-phosphate isomerase: pgi.
alpha-D-Glucose 6-phosphate <=> D-Fructose 6-phosphate (R13199, EC 5.3.1.9). Catalysed by glucose-6-phosphate isomerase: pgi.
D-Glucose 1-phosphate <=> D-Glucose 6-phosphate (R08639, EC 5.4.2.2). Catalysed by phosphoglucomutase: pgm.
D-Glucose 6-phosphate <=> D-Glucose. ATP + D-Glucose <=> ADP + D-Glucose 6-phosphate (R00299, EC 2.7.1.2). Catalysed by glucokinase: OO006_01705.
D-Glucose 6-phosphate <=> D-Fructose 6-phosphate (R00771, EC 5.3.1.9). Catalysed by glucose-6-phosphate isomerase: pgi.
1D-myo-Inositol 3-phosphate <=> myo-Inositol. 1D-myo-Inositol 3-phosphate + H2O <=> myo-Inositol + Orthophosphate (R01187, EC 3.1.3.25). Catalysed by myo-inositol-1(or 4)-monophosphatase: OO006_11115.
Starch <=> D-Glucose 1-phosphate. Starch + Orthophosphate <=> Amylose + D-Glucose 1-phosphate (R02111, EC 2.4.1.1). Catalysed by glycogen phosphorylase: glgP (OO006_10395).
Starch <=> Maltose + Dextrin. Starch <=> Dextrin + Maltose (R02112, EC 3.2.1.1). Catalysed by maltose alpha-D-glucosyltransferase / alpha-amylase: treS (OO006_13265).
Maltodextrin <=> Maltose. Maltodextrin + H2O <=> Maltose (R11262, EC 3.2.1.1). Catalysed by maltose alpha-D-glucosyltransferase / alpha-amylase: treS.
3,4-Dihydroanhydrorhodovibrin <=> 3',4'-Dihydrorhodovibrin. 3,4-Dihydroanhydrorhodovibrin + H2O <=> 3',4'-Dihydrorhodovibrin (R07528, EC 4.2.1.131). Catalysed by carotenoid 1,2-hydratase: OO006_02715.
L-Homoserine <=> O-Succinyl-L-homoserine. Succinyl-CoA + L-Homoserine <=> CoA + O-Succinyl-L-homoserine (R01777, EC 2.3.1.46). Catalysed by homoserine O-acetyltransferase/O-succinyltransferase: metX (OO006_10435).
Succinate <=> Succinyl-CoA. ATP + Succinate + CoA <=> ADP + Orthophosphate + Succinyl-CoA (R00405, EC 6.2.1.5). Catalysed by succinyl-CoA synthetase alpha subunit: sucD (OO006_11925); succinyl-CoA synthetase beta subunit: sucC (OO006_09730).
Succinate <=> Fumarate. Quinone + Succinate <=> Hydroquinone + Fumarate (R02164, EC 1.3.5.1). Catalysed by succinate dehydrogenase flavoprotein subunit: OO006_12995, sdhA (OO006_13830); succinate dehydrogenase iron-sulfur subunit: OO006_04135, OO006_12990; succinate dehydrogenase cytochrome b subunit: sdhC (OO006_13840); succinate dehydrogenase membrane anchor subunit: OO006_13835.
gamma-Carotene <=> Chlorobactene. gamma-Carotene + 2 Acceptor <=> Chlorobactene + 2 Reduced acceptor (R07541, EC 1.3.99.39). Catalysed by carotenoid phi-ring synthase / carotenoid chi-ring synthase: OO006_10750.
Chlorobactene <=> Hydroxychlorobactene. Chlorobactene + H2O <=> Hydroxychlorobactene (R07543, EC 4.2.1.131). Catalysed by carotenoid 1,2-hydratase: OO006_02715.
Hydroxychlorobactene <=> Hydroxychlorobactene glucoside (R07544). Catalysed by chlorobactene glucosyltransferase: OO006_01815.
1'-Hydroxy-gamma-carotene <=> 1'-Hydroxy-gamma-carotene glucoside (R07546). Catalysed by chlorobactene glucosyltransferase: OO006_01815.
Aminofructose 6-phosphate <=> Iminoerythrose 4-phosphate. Aminofructose 6-phosphate + D-Ribose 5-phosphate <=> Iminoerythrose 4-phosphate + Sedoheptulose 7-phosphate (R06590, EC 2.2.1.1). Catalysed by transketolase: tkt, OO006_05340, OO006_07850.
AMP <=> ADP. ATP + AMP <=> 2 ADP (R00127, EC 2.7.4.3). Catalysed by adenylate kinase: adk (OO006_06700).
IMP <=> 1-(5'-Phosphoribosyl)-5-formamido-4-imidazolecarboxamide. IMP + H2O <=> 1-(5'-Phosphoribosyl)-5-formamido-4-imidazolecarboxamide (R01127, EC 3.5.4.10). Catalysed by phosphoribosylaminoimidazolecarboxamide formyltransferase / IMP cyclohydrolase: purH (OO006_09415).
IMP <=> Xanthosine 5'-phosphate. IMP + NAD+ + H2O <=> Xanthosine 5'-phosphate + NADH + H+ (R01130, EC 1.1.1.205). Catalysed by IMP dehydrogenase: guaB (OO006_08320).
Xanthosine 5'-phosphate <=> Xanthine. Xanthosine 5'-phosphate + Diphosphate <=> Xanthine + 5-Phospho-alpha-D-ribose 1-diphosphate (R02142, EC 2.4.2.8). Catalysed by hypoxanthine phosphoribosyltransferase: hpt (OO006_03835).
Xanthosine 5'-phosphate <=> Xanthosine. Xanthosine 5'-phosphate + H2O <=> Xanthosine + Orthophosphate (R02719, EC 3.1.3.5). Catalysed by 5'/3'-nucleotidase: surE (OO006_02445).
Xanthosine <=> Xanthine. Xanthosine + Orthophosphate <=> Xanthine + alpha-D-Ribose 1-phosphate (R02297, EC 2.4.2.1). Catalysed by purine-nucleoside phosphorylase: OO006_03630.
Sulfate <=> Adenylyl sulfate. ATP + Sulfate <=> Diphosphate + Adenylyl sulfate (R00529, EC 2.7.7.4). Catalysed by bifunctional enzyme CysN/CysC: cysN (OO006_02995); sulfate adenylyltransferase subunit 2: cysD (OO006_02990); sulfate adenylyltransferase: sat (OO006_03300).
Ethanol <=> Acetaldehyde. Ethanol + NAD+ <=> Acetaldehyde + NADH + H+ (R00754, EC 1.1.1.1). Catalysed by alcohol dehydrogenase, propanol-preferring: OO006_08040.
5-Phosphoribosylamine <=> 5-Phospho-alpha-D-ribose 1-diphosphate. 5-Phosphoribosylamine + Diphosphate + L-Glutamate <=> L-Glutamine + 5-Phospho-alpha-D-ribose 1-diphosphate + H2O (R01072, EC 2.4.2.14). Catalysed by amidophosphoribosyltransferase: purF (OO006_09450).
L-Leucine <=> 4-Methyl-2-oxopentanoate. L-Leucine + 2-Oxoglutarate <=> 4-Methyl-2-oxopentanoate + L-Glutamate (R01090, EC 2.6.1.42). Catalysed by branched-chain amino acid aminotransferase: OO006_10780.
beta-D-Glucose <=> beta-D-Glucose 6-phosphate. ATP + beta-D-Glucose <=> ADP + beta-D-Glucose 6-phosphate (R01600, EC 2.7.1.2). Catalysed by glucokinase: OO006_01705.
Apo-[acyl-carrier protein] <=> Acyl-carrier protein. CoA + Apo-[acyl-carrier protein] <=> Adenosine 3',5'-bisphosphate + Acyl-carrier protein (R01625, EC 2.7.8.7). Catalysed by holo-[acyl-carrier protein] synthase: acpS (OO006_13190).
alpha-D-Glucose <=> alpha-D-Glucose 6-phosphate. ATP + alpha-D-Glucose <=> ADP + alpha-D-Glucose 6-phosphate (R01786, EC 2.7.1.2). Catalysed by glucokinase: OO006_01705.
N-Acetylornithine <=> N-Acetyl-L-glutamate 5-semialdehyde. N-Acetylornithine + 2-Oxoglutarate <=> N-Acetyl-L-glutamate 5-semialdehyde + L-Glutamate (R02283, EC 2.6.1.11). Catalysed by acetylornithine/N-succinyldiaminopimelate aminotransferase: OO006_09820.
5-Phosphoribosylamine <=> 5'-Phosphoribosylglycinamide. ATP + 5-Phosphoribosylamine + Glycine <=> ADP + Orthophosphate + 5'-Phosphoribosylglycinamide (R04144, EC 6.3.4.13). Catalysed by phosphoribosylamine---glycine ligase: purD (OO006_11185).
5'-Phosphoribosylglycinamide <=> 5'-Phosphoribosyl-N-formylglycinamide. 10-Formyltetrahydrofolate + 5'-Phosphoribosylglycinamide <=> Tetrahydrofolate + 5'-Phosphoribosyl-N-formylglycinamide (R04325, EC 2.1.2.2). Catalysed by phosphoribosylglycinamide formyltransferase 1: purN (OO006_09420).
5'-Phosphoribosyl-N-formylglycinamide <=> 2-(Formamido)-N1-(5'-phosphoribosyl)acetamidine. ATP + 5'-Phosphoribosyl-N-formylglycinamide + L-Glutamine + H2O <=> ADP + Orthophosphate + 2-(Formamido)-N1-(5'-phosphoribosyl)acetamidine + L-Glutamate (R04463, EC 6.3.5.3). Catalysed by phosphoribosylformylglycinamidine synthase subunit PurS: purS (OO006_08515); phosphoribosylformylglycinamidine synthase subunit PurQ / glutaminase: purQ; phosphoribosylformylglycinamidine synthase subunit PurL: purL (OO006_05780).
2-(Formamido)-N1-(5'-phosphoribosyl)acetamidine <=> Aminoimidazole ribotide. ATP + 2-(Formamido)-N1-(5'-phosphoribosyl)acetamidine <=> ADP + Orthophosphate + Aminoimidazole ribotide (R04208, EC 6.3.3.1). Catalysed by phosphoribosylformylglycinamidine cyclo-ligase: purM (OO006_13565).
5-Carboxyamino-1-(5-phospho-D-ribosyl)imidazole <=> 1-(5-Phospho-D-ribosyl)-5-amino-4-imidazolecarboxylate (R07405, EC 5.4.99.18). Catalysed by 5-(carboxyamino)imidazole ribonucleotide mutase: purE (OO006_09765).
1-(5-Phospho-D-ribosyl)-5-amino-4-imidazolecarboxylate <=> 1-(5'-Phosphoribosyl)-5-amino-4-(N-succinocarboxamide)-imidazole. ATP + 1-(5-Phospho-D-ribosyl)-5-amino-4-imidazolecarboxylate + L-Aspartate <=> ADP + Orthophosphate + 1-(5'-Phosphoribosyl)-5-amino-4-(N-succinocarboxamide)-imidazole (R04591, EC 6.3.2.6). Catalysed by phosphoribosylaminoimidazole-succinocarboxamide synthase: OO006_07860.
1-(5'-Phosphoribosyl)-5-amino-4-(N-succinocarboxamide)-imidazole <=> 1-(5'-Phosphoribosyl)-5-amino-4-imidazolecarboxamide. 1-(5'-Phosphoribosyl)-5-amino-4-(N-succinocarboxamide)-imidazole <=> Fumarate + 1-(5'-Phosphoribosyl)-5-amino-4-imidazolecarboxamide (R04559, EC 4.3.2.2). Catalysed by adenylosuccinate lyase: purB (OO006_07395).
1-(5'-Phosphoribosyl)-5-amino-4-imidazolecarboxamide <=> 1-(5'-Phosphoribosyl)-5-formamido-4-imidazolecarboxamide. 10-Formyltetrahydrofolate + 1-(5'-Phosphoribosyl)-5-amino-4-imidazolecarboxamide <=> Tetrahydrofolate + 1-(5'-Phosphoribosyl)-5-formamido-4-imidazolecarboxamide (R04560, EC 2.1.2.3). Catalysed by phosphoribosylaminoimidazolecarboxamide formyltransferase / IMP cyclohydrolase: purH.
5'-Phosphoribosylglycinamide <=> 5'-Phosphoribosyl-N-formylglycinamide. Formate + ATP + 5'-Phosphoribosylglycinamide <=> ADP + Orthophosphate + 5'-Phosphoribosyl-N-formylglycinamide (R06974, EC 6.3.1.21). Catalysed by phosphoribosylglycinamide formyltransferase 2: purT (OO006_13990).
2-Octaprenyl-6-methoxy-1,4-benzoquinone <=> 2-Octaprenyl-3-methyl-6-methoxy-1,4-benzoquinone. 2-Octaprenyl-6-methoxy-1,4-benzoquinone + S-Adenosyl-L-methionine <=> 2-Octaprenyl-3-methyl-6-methoxy-1,4-benzoquinone + S-Adenosyl-L-homocysteine (R04990). Catalysed by demethylmenaquinone methyltransferase / 2-methoxy-6-polyprenyl-1,4-benzoquinol methylase: OO006_00500, ubiE.
Divinyl chlorophyllide a <=> Chlorophyllide. Divinyl chlorophyllide a + NADPH + H+ <=> Chlorophyllide + NADP+ (R06272, EC 1.3.1.75). Catalysed by divinyl chlorophyllide a 8-vinyl-reductase: OO006_06365.
Protochlorophyllide <=> Divinylprotochlorophyllide. Divinylprotochlorophyllide + 2 H+ <=> Protochlorophyllide (R06271). Catalysed by divinyl protochlorophyllide a 8-vinyl-reductase: bchJ (OO006_01670).
Protochlorophyllide <=> Divinylprotochlorophyllide. Divinylprotochlorophyllide + NADPH + H+ <=> Protochlorophyllide + NADP+ (R06896, EC 1.3.1.75). Catalysed by divinyl chlorophyllide a 8-vinyl-reductase: OO006_06365.
Chlorophyllide <=> Protochlorophyllide. Chlorophyllide + Oxidized ferredoxin + 2 ADP + 2 Orthophosphate <=> Protochlorophyllide + Reduced ferredoxin + 2 ATP + 2 H2O (R06282, EC 1.3.7.7). Catalysed by light-independent protochlorophyllide reductase subunit L: bchL (OO006_01610); light-independent protochlorophyllide reductase subunit N: bchN (OO006_01600).
Chlorophyllide <=> Chlorophyll a. Chlorophyllide + Phytyl diphosphate <=> Chlorophyll a + Diphosphate (R06284, EC 2.5.1.62). Catalysed by chlorophyll/bacteriochlorophyll a synthase: chlG (OO006_07960), chlG (OO006_10815).
Chlorophyllide b <=> Chlorophyll b. Chlorophyllide b + Phytyl diphosphate <=> Chlorophyll b + Diphosphate (R09067, EC 2.5.1.62). Catalysed by chlorophyll/bacteriochlorophyll a synthase: chlG.
Chlorophyllide <=> 3-Vinylbacteriochlorophyllide a. Chlorophyllide + 2 Reduced ferredoxin + ATP + H2O + 2 H+ <=> 3-Vinylbacteriochlorophyllide a + 2 Oxidized ferredoxin + ADP + Orthophosphate (R09053, EC 1.3.7.15). Catalysed by 3,8-divinyl chlorophyllide a/chlorophyllide a reductase subunit X: OO006_08985; 3,8-divinyl chlorophyllide a/chlorophyllide a reductase subunit Y: bchY (OO006_02340); 3,8-divinyl chlorophyllide a/chlorophyllide a reductase subunit Z: bchZ (OO006_00825).
3-Vinylbacteriochlorophyllide a <=> 3-Hydroxyethylbacteriochlorophyllide a. 3-Vinylbacteriochlorophyllide a + H2O <=> 3-Hydroxyethylbacteriochlorophyllide a (R09054, EC 4.2.1.165). Catalysed by 3-vinyl bacteriochlorophyllide hydratase: bchF (OO006_08975).
3-Hydroxyethylbacteriochlorophyllide a <=> Bacteriochlorophyllide a. 3-Hydroxyethylbacteriochlorophyllide a + NAD+ <=> Bacteriochlorophyllide a + NADH + H+ (R09055, EC 1.1.1.396). Catalysed by bacteriochlorophyllide a dehydrogenase: bchC (OO006_08980).
Bacteriochlorophyllide a <=> Geranylgeranyl bacteriochlorophyllide a. Geranylgeranyl diphosphate + Bacteriochlorophyllide a <=> Geranylgeranyl bacteriochlorophyllide a + Diphosphate (R11514, EC 2.5.1.133). Catalysed by chlorophyll/bacteriochlorophyll a synthase: chlG.
Chlorophyllide <=> 3-Hydroxyethylchlorophyllide a. Chlorophyllide + H2O <=> 3-Hydroxyethylchlorophyllide a (R09059, EC 4.2.1.165). Catalysed by 3-vinyl bacteriochlorophyllide hydratase: bchF.
3-Hydroxyethylchlorophyllide a <=> 3-Hydroxyethylbacteriochlorophyllide a. 3-Hydroxyethylchlorophyllide a + 2 Reduced ferredoxin + ATP + H2O + 2 H+ <=> 3-Hydroxyethylbacteriochlorophyllide a + 2 Oxidized ferredoxin + ADP + Orthophosphate (R09060, EC 1.3.7.15). Catalysed by 3,8-divinyl chlorophyllide a/chlorophyllide a reductase subunit X: OO006_08985; 3,8-divinyl chlorophyllide a/chlorophyllide a reductase subunit Y: bchY; 3,8-divinyl chlorophyllide a/chlorophyllide a reductase subunit Z: bchZ.
Chlorophyllide <=> 8-Ethyl-12-methyl-3-vinylbacteriochlorophyllide d. Chlorophyllide + H2O <=> 8-Ethyl-12-methyl-3-vinylbacteriochlorophyllide d + Methanol + CO2 (R09061, EC 3.1.1.100). Catalysed by chlorophyllide a hydrolase: OO006_06325.
8-Ethyl-12-methyl-3-vinylbacteriochlorophyllide d <=> 8,12-Diethyl-3-vinylbacteriochlorophyllide d. 8-Ethyl-12-methyl-3-vinylbacteriochlorophyllide d + S-Adenosyl-L-methionine <=> 8,12-Diethyl-3-vinylbacteriochlorophyllide d + S-Adenosyl-L-homocysteine (R11507, EC 2.1.1.331). Catalysed by bacteriochlorophyllide d C-12(1)-methyltransferase: OO006_08445.
8,12-Diethyl-3-vinylbacteriochlorophyllide d <=> 12-Ethyl-8-propyl-3-vinylbacteriochlorophyllide d. 8,12-Diethyl-3-vinylbacteriochlorophyllide d + S-Adenosyl-L-methionine <=> 12-Ethyl-8-propyl-3-vinylbacteriochlorophyllide d + S-Adenosyl-L-homocysteine (R11508, EC 2.1.1.332). Catalysed by bacteriochlorophyllide d C-8(2)-methyltransferase: OO006_13050.
12-Ethyl-8-propyl-3-vinylbacteriochlorophyllide d <=> 12-Ethyl-8-isobutyl-3-vinylbacteriochlorophyllide d. 12-Ethyl-8-propyl-3-vinylbacteriochlorophyllide d + S-Adenosyl-L-methionine <=> 12-Ethyl-8-isobutyl-3-vinylbacteriochlorophyllide d + S-Adenosyl-L-homocysteine (R11509, EC 2.1.1.332). Catalysed by bacteriochlorophyllide d C-8(2)-methyltransferase: OO006_13050.
12-Ethyl-8-isobutyl-3-vinylbacteriochlorophyllide d <=> 12-Ethyl-8-isobutylbacteriochlorophyllide d. 12-Ethyl-8-isobutyl-3-vinylbacteriochlorophyllide d + H2O <=> 12-Ethyl-8-isobutylbacteriochlorophyllide d (R11513, EC 4.2.1.169). Catalysed by 3-vinyl bacteriochlorophyllide hydratase: bchF (OO006_13045).
12-Ethyl-8-propyl-3-vinylbacteriochlorophyllide d <=> 12-Ethyl-8-propylbacteriochlorophyllide d. 12-Ethyl-8-propyl-3-vinylbacteriochlorophyllide d + H2O <=> 12-Ethyl-8-propylbacteriochlorophyllide d (R11512, EC 4.2.1.169). Catalysed by 3-vinyl bacteriochlorophyllide hydratase: bchF.
8,12-Diethyl-3-vinylbacteriochlorophyllide d <=> 8,12-Diethylbacteriochlorophyllide d. 8,12-Diethyl-3-vinylbacteriochlorophyllide d + H2O <=> 8,12-Diethylbacteriochlorophyllide d (R11511, EC 4.2.1.169). Catalysed by 3-vinyl bacteriochlorophyllide hydratase: bchF.
8-Ethyl-12-methyl-3-vinylbacteriochlorophyllide d <=> 8-Ethyl-12-methylbacteriochlorophyllide d. 8-Ethyl-12-methyl-3-vinylbacteriochlorophyllide d + H2O <=> 8-Ethyl-12-methylbacteriochlorophyllide d (R11510, EC 4.2.1.169). Catalysed by 3-vinyl bacteriochlorophyllide hydratase: bchF.
Bacteriochlorophyllide d <=> Bacteriochlorophyllide c. Bacteriochlorophyllide d + S-Adenosyl-L-methionine <=> Bacteriochlorophyllide c + S-Adenosyl-L-homocysteine (R09063, EC 2.1.1.333). Catalysed by bacteriochlorophyllide d C-20 methyltransferase: bchU (OO006_13820).
Bacteriochlorophyllide c <=> Bacteriochlorophyll c. Bacteriochlorophyllide c + trans,trans-Farnesyl diphosphate <=> Bacteriochlorophyll c + Diphosphate (R09064, EC 2.5.1.-). Catalysed by bacteriochlorophyll c synthase: OO006_08715.
Bacteriochlorophyllide d <=> Bacteriochlorophyll d. Bacteriochlorophyllide d + trans,trans-Farnesyl diphosphate <=> Bacteriochlorophyll d + Diphosphate (R09065, EC 2.5.1.-). Catalysed by bacteriochlorophyll c synthase: OO006_08715.
Bacteriochlorophyll a <=> Geranylgeranyl bacteriochlorophyllide a. Bacteriochlorophyll a + 3 NADP+ <=> Geranylgeranyl bacteriochlorophyllide a + 3 NADPH + 3 H+ (R11226, EC 1.3.1.111). Catalysed by geranylgeranyl diphosphate/geranylgeranyl-bacteriochlorophyllide a reductase: OO006_00120.
D-Fructose <=> D-Fructose 6-phosphate. ATP + D-Fructose <=> ADP + D-Fructose 6-phosphate (R00760, EC 2.7.1.4). Catalysed by fructokinase: OO006_14000.
Prephytoene diphosphate <=> all-trans-Phytoene + Diphosphate (R07270, EC 2.5.1.32). Catalysed by 15-cis-phytoene synthase: OO006_08745.
Enzyme N6-(dihydrolipoyl)lysine + NAD+ <=> Enzyme N6-(lipoyl)lysine + NADH + H+ (R07618, EC 1.8.1.4). Catalysed by dihydrolipoyl dehydrogenase: lpdA.

Other genes on the map
ppdK (OO006_11275): pyruvate, phosphate dikinase [K01006; EC 2.7.9.1]
plsX (OO006_00875): phosphate acyltransferase PlsX [K03621; EC 2.3.1.274]
OO006_03965: carbon-nitrogen hydrolase [K12251; EC 3.5.1.53]
OO006_06030: rhodanese-like domain-containing protein [K28982; EC 2.8.1.-]

Modules complete in this genome
Valine/isoleucine biosynthesis, pyruvate => valine / 2-oxobutanoate => isoleucine (M00019)
Cysteine biosynthesis, serine => cysteine (M00021)
Tryptophan biosynthesis, chorismate => tryptophan (M00023)
C10-C20 isoprenoid biosynthesis, bacteria (M00364)
Menaquinone biosynthesis, chorismate (+ polyprenyl-PP) => menaquinol (M00116)
Threonine biosynthesis, aspartate => homoserine => threonine (M00018)
C5 isoprenoid biosynthesis, non-mevalonate pathway (M00096)
dTDP-L-Rha biosynthesis, Glc-1P => dTDP-L-Rha (M00793)
Ergothioneine anaerobic biosynthesis, histidine => ergothioneine (M01063)

Related pathways
Glycolysis / Gluconeogenesis; Citrate cycle (TCA cycle); Pentose phosphate pathway; Ascorbate and aldarate metabolism; Ubiquinone and other terpenoid-quinone biosynthesis; Arginine biosynthesis; Purine metabolism; Alanine, aspartate and glutamate metabolism; Glycine, serine and threonine metabolism; Monobactam biosynthesis; Cysteine and methionine metabolism; Valine, leucine and isoleucine degradation; Valine, leucine and isoleucine biosynthesis; Lysine biosynthesis; Carbapenem biosynthesis; Histidine metabolism; Tryptophan metabolism; Phenylalanine, tyrosine and tryptophan biosynthesis; Novobiocin biosynthesis; Starch and sucrose metabolism; Streptomycin biosynthesis; Polyketide sugar unit biosynthesis; Acarbose and validamycin biosynthesis; Glycerophospholipid metabolism; Glyoxylate and dicarboxylate metabolism; Butanoate metabolism; Riboflavin metabolism; Pantothenate and CoA biosynthesis; Porphyrin metabolism; Terpenoid backbone biosynthesis; Carotenoid biosynthesis
